Thiamine metabolism in Plasmodium falciparum (isolate Dd2)
Subsystem of Path2Models BMID000000141165, a genome-scale metabolic model of Plasmodium falciparum (isolate Dd2). It holds 4 reactions and 4 genes.
The model assigns no subsystems; reactions are grouped by the KEGG pathway of their KEGG reaction, so a group may be only a fragment of its pathway. Arrows are two-way because the pipeline did not curate directions.

1. L-cysteine:[ThiI] sulfurtransferase, EC 2.8.1.7
   L-cysteine zwitterion + [Enzyme]-cysteine ⇌ L-alanine zwitterion + [Enzyme]-S-sulfanylcysteine  (intracellular)
   Genes: PFDG_00130

2. ATP:4-methyl-5-(2-hydroxyethyl)-thiazole 2-phosphotransferase, EC 2.7.1.50
   H(+) + ADP + 4-methyl-5-(2-phosphonatooxyethyl)thiazole(2-) ⇌ ATP + 5-(2-hydroxyethyl)-4-methylthiazole  (intracellular)
   Genes: PFDG_02793

3. 2-methyl-4-amino-5-hydroxymethylpyrimidine-diphosphate:4-methyl-5-(2-phosphoethyl)-thiazole 2-methyl-4-aminopyridine-5-methenyltransferase, EC 2.5.1.3
   H(+) + 2-Methyl-4-amino-5-hydroxymethylpyrimidine diphosphate + 4-methyl-5-(2-phosphonatooxyethyl)thiazole(2-) ⇌ diphosphate(3-) + thiamine(1+) monophosphate(2-)  (intracellular)
   Genes: PFDG_00771

4. 1-Deoxy-D-xylulose-5-phosphate pyruvate-lyase (carboxylating), EC 2.2.1.7
   H(+) + pyruvate + D-glyceraldehyde 3-phosphate ⇌ CO(2) + 1-deoxy-D-xylulose 5-phosphate(2-)  (intracellular)
   Genes: PFDG_00954